One subsystem of GCA_006742065.1 (dienerlab/2026_strain_course), a genome-scale metabolic model of an organism or community that the file does not name: 11 reactions and 5 genes.

1. Adenosine:phosphate alpha-D-ribosyltransferase, EC 2.4.2.1
   Phosphate + Adenosine ⇌ Adenine + Ribose 1-phosphate  (cytosol)
   Genes: AP019716_1_2492 or AP019716_1_799 or AP019716_1_907 or AP019716_1_914
   KEGG R01561; MetaNetX MNXR103343

2. Deoxyadenosine:orthophosphate ribosyltransferase, EC 2.4.2.1
   Phosphate + Deoxyadenosine ⇌ Adenine + deoxyribose-1-phosphate  (cytosol)
   Genes: AP019716_1_2492 or AP019716_1_799 or AP019716_1_907 or AP019716_1_914
   KEGG R02557; MetaNetX MNXR103344

3. Deoxyguanosine:orthophosphate ribosyltransferase, EC 2.4.2.2, 2.4.2.4
   Phosphate + Deoxyguanosine ⇌ Guanine + deoxyribose-1-phosphate  (cytosol)
   Genes: AP019716_1_2492 or AP019716_1_758 or AP019716_1_799 or AP019716_1_907 or AP019716_1_914
   KEGG R01969; MetaNetX MNXR103346

4. guanosine:phosphate alpha-D-ribosyltransferase, EC 2.4.2.1
   Phosphate + Guanosine ⇌ Ribose 1-phosphate + Guanine  (cytosol)
   Genes: AP019716_1_2492 or AP019716_1_799 or AP019716_1_907 or AP019716_1_914
   KEGG R02147; MetaNetX MNXR103345

5. inosine:phosphate alpha-D-ribosyltransferase, EC 2.4.2.1
   Phosphate + Inosine ⇌ Ribose 1-phosphate + HYXN  (cytosol)
   Genes: AP019716_1_2492 or AP019716_1_799 or AP019716_1_907 or AP019716_1_914
   KEGG R01863; MetaNetX MNXR103347

6. Deoxyinosine:orthophosphate ribosyltransferase, EC 2.4.2.2, 2.4.2.4
   Phosphate + Deoxyinosine ⇌ HYXN + deoxyribose-1-phosphate  (cytosol)
   Genes: AP019716_1_2492 or AP019716_1_758 or AP019716_1_799 or AP019716_1_907 or AP019716_1_914
   KEGG R02748; MetaNetX MNXR103348

7. deoxyuridine:orthophosphate 2-deoxy-D-ribosyltransferase, EC 2.4.2.2, 2.4.2.4
   Phosphate + Deoxyuridine ⇌ Uracil + deoxyribose-1-phosphate  (cytosol)
   Genes: AP019716_1_2492 or AP019716_1_758 or AP019716_1_799 or AP019716_1_907 or AP019716_1_914
   KEGG R02484; MetaNetX MNXR97818

8. purine-nucleoside:phosphate ribosyltransferase, EC 2.4.2.1
   Phosphate + Nebularine ⇌ Ribose 1-phosphate + Purine  (cytosol)
   Genes: AP019716_1_2492 or AP019716_1_799 or AP019716_1_907 or AP019716_1_914
   KEGG R08368; MetaNetX MNXR103350

9. N-Ribosylnicotinamide:orthophosphate ribosyltransferase, EC 2.4.2.1
   Phosphate + N-Ribosylnicotinamide → H+ + Ribose 1-phosphate + Nicotinamide  (cytosol)
   Genes: AP019716_1_2492 or AP019716_1_799 or AP019716_1_907 or AP019716_1_914
   KEGG R02294; MetaNetX MNXR103048

10. Nicotinate D-ribonucleoside:orthophosphate ribosyltransferase, EC 2.4.2.1
   Phosphate + Nicotinate D-ribonucleoside → H+ + Ribose 1-phosphate + Niacin  (cytosol)
   Genes: AP019716_1_2492 or AP019716_1_799 or AP019716_1_907 or AP019716_1_914
   KEGG R02295; MetaNetX MNXR102011

11. Xanthosine:orthophosphate ribosyltransferase, EC 2.4.2.1
   Phosphate + Xanthosine → Ribose 1-phosphate + XAN  (cytosol)
   Genes: AP019716_1_2492 or AP019716_1_799 or AP019716_1_907 or AP019716_1_914
   KEGG R02297; MetaNetX MNXR103349

Subsystem: salinosporamide A biosynthesis